A KEGG organism pathway
Organism: Bartonella henselae BM1374165 (Prokaryotes > Bacteria > Alphaproteobacteria > Bartonella)
Projected from a reference pathway through KEGG orthologs, so not all of it need apply to this organism.

Genes:
  icdA (BM1374165_01051): isocitrate dehydrogenase [K00031; EC 1.1.1.42]
  sodC (BM1374165_00942): superoxide dismutase (Cu-Zn) [K04565; EC 1.15.1.1]
  sodB (BM1374165_00442): superoxide dismutase [K04564; EC 1.15.1.1]

Name of this pathway: Peroxisome - Bartonella henselae BM1374165
KEGG pathway bhs04146
Class: Cellular Processes > Transport and catabolism

Peroxisomes are essential organelles that play a key role in redox signalling and lipid homeostasis. They contribute to many crucial metabolic processes such as fatty acid oxidation, biosynthesis of ether lipids and free radical detoxification. The biogenesis of peroxisomes starts with the early peroxins PEX3, PEX16 and PEX19 and proceeds via several steps. The import of membrane proteins into peroxisomes needs PEX19 for recognition, targeting and insertion via docking at PEX3. Matrix proteins in the cytosol are recognized by peroxisomal targeting signals (PTS) and transported to the docking complex at the peroxisomal membrane. Peroxisomes' deficiencies lead to severe and often fatal inherited peroxisomal disorders (PD). PDs are usually classified in two groups. The first group is disorders of peroxisome biogenesis which include Zellweger syndrome, and the second group is single peroxisomal enzyme deficiencies.
